One subsystem of B_obeum (behzadk/ParaGEM), a genome-scale metabolic model of an organism or community that the file does not name: 10 reactions and 13 genes.
The model file names no subsystems; reactions are grouped by the subsystem or pathway that their identifiers have in BiGG, VMH, KEGG or MetaCyc, so a group may be only a fragment of its pathway.

1. Allantoate amidinohydrolase  reversible, EC 3.5.3.4
   Allantoate + H2O ⇌ (-)-Ureidoglycolate + Urea  (cytosol)
   Genes: EDM87367_1

2. 1-(5-phosphoribosyl)-5-[(5-phosphoribosylamino)methylideneamino)imidazole-4-carboxamide isomerase, EC 5.3.1.16
   1-(5-Phosphoribosyl)-5-[(5-phosphoribosylamino)methylideneamino]imidazole-4-carboxamide ⇌ 5-[(5-phospho-1-deoxyribulos-1-ylamino)methylideneamino]-1-(5-phosphoribosyl)imidazole-4-carboxamide  (cytosol)
   Genes: EDM85922_1 or EDM89339_1

3. Imidazole-glycerol-3-phosphate synthase, EC 4.1.3.-
   L-Glutamine + 5-[(5-phospho-1-deoxyribulos-1-ylamino)methylideneamino]-1-(5-phosphoribosyl)imidazole-4-carboxamide → 5-Amino-1-(5-Phospho-D-ribosyl)imidazole-4-carboxamide + D-erythro-1-(Imidazol-4-yl)glycerol 3-phosphate + L-Glutamate + H+  (cytosol)
   Genes: EDM86697_1 or EDM86698_1 or (EDM86697_1 and EDM86698_1)

4. Imidazoleglycerol-phosphate dehydratase, EC 4.2.1.19
   D-erythro-1-(Imidazol-4-yl)glycerol 3-phosphate → H2O + 3-(Imidazol-4-yl)-2-oxopropyl phosphate  (cytosol)
   Genes: EDM88343_1

5. Histidinol-phosphate transaminase, EC 2.6.1.9
   L-Glutamate + 3-(Imidazol-4-yl)-2-oxopropyl phosphate → 2-Oxoglutarate + L-Histidinol phosphate  (cytosol)
   Genes: EDM89164_1

6. Histidinol-phosphatase, EC 3.1.3.15
   H2O + L-Histidinol phosphate → L-Histidinol + Phosphate  (cytosol)
   Genes: EDM88710_1

7. Histidinol dehydrogenase, EC 1.1.1.23
   H2O + L-Histidinol + 2 Nicotinamide adenine dinucleotide → 3 H+ + L-Histidine + 2 Nicotinamide adenine dinucleotide - reduced  (cytosol)
   Genes: EDM88342_1

8. Phosphoribosylpyrophosphate synthetase, EC 2.7.6.1
   ATP + Alpha-D-Ribose 5-phosphate ⇌ AMP + H+ + 5-Phospho-alpha-D-ribose 1-diphosphate  (cytosol)
   Genes: EDM85465_1 or EDM85990_1

9. ATP phosphoribosyltransferase, EC 2.4.2.17
   ATP + 5-Phospho-alpha-D-ribose 1-diphosphate → Diphosphate + 1-(5-Phosphoribosyl)-ATP  (cytosol)
   Genes: EDM88341_1

10. Phosphoribosyl-ATP pyrophosphatase, EC 3.6.1.31
   H2O + 1-(5-Phosphoribosyl)-ATP → H+ + Diphosphate + 1-(5-Phosphoribosyl)-AMP  (cytosol)
   Genes: EDM88344_1

Subsystem: Histidine metabolism